One subsystem of Path2Models BMID000000140398, a genome-scale metabolic model of Spirochaeta thermophila (strain ATCC 49972 / DSM 6192 / RI 19.B1): 17 reactions and 21 genes.
The model assigns no subsystems; reactions are grouped by the KEGG pathway of their KEGG reaction, so a group may be only a fragment of its pathway. Arrows are two-way because the pipeline did not curate directions.

1. 1-Deoxy-D-xylulose-5-phosphate pyruvate-lyase (carboxylating), EC 2.2.1.7
   H(+) + pyruvate + D-glyceraldehyde 3-phosphate <-> CO(2) + 1-deoxy-D-xylulose 5-phosphate(2-)  (intracellular)
   Genes: STHERM_c18390 or MetaCyc_GI3Y_1838_MONOMER

2. 1-Deoxy-D-xylulose-5-phosphate isomeroreductase, EC 1.1.1.267
   H(+) + NADPH + 1-deoxy-D-xylulose 5-phosphate(2-) <-> 2-C-methyl-D-erythritol 4-phosphate(2-) + NADP(+)  (intracellular)
   Genes: STHERM_c13110 or MetaCyc_GI3Y_1311_MONOMER

3. CTP: 2-C-Methyl-D-erythritol 4-phosphate cytidylyltransferase, EC 2.7.7.60
   H(+) + diphosphate(3-) + 4-CDP-2-C-methyl-D-erythritol(2-) <-> H(+) + 2-C-methyl-D-erythritol 4-phosphate(2-) + CTP(3-)  (intracellular)
   Genes: STHERM_c18980 or MetaCyc_GI3Y_1897_MONOMER

4. dimethyallyl diphosphate:NADP+ oxidoreductase, EC 1.17.1.2
   Dimethylallyl diphosphate + H2O + NADP(+) <-> H(+) + NADPH + 1-hydroxy-2-methyl-2-(E)-butenyl 4-diphosphate  (intracellular)
   Genes: STHERM_c17130 or MetaCyc_GI3Y_1712_MONOMER

5. (E)-4-hydroxy-3-methylbut-2-en-1-yl-diphosphate:oxidized ferredoxin oxidoreductase (hydrating), EC 1.17.7.1
   H(+) + 2-C-methyl-D-erythritol 2,4-cyclic diphosphate(2-) + 2 reduced ferredoxin <-> 2 oxidized ferredoxin + H2O + 1-hydroxy-2-methyl-2-(E)-butenyl 4-diphosphate  (intracellular)
   Genes: STHERM_c12020 or MetaCyc_GI3Y_1202_MONOMER

6. R08210, EC 1.17.1.2
   Dimethylallyl diphosphate + H2O + NAD(+) <-> H(+) + NADH(2-) + 1-hydroxy-2-methyl-2-(E)-butenyl 4-diphosphate  (intracellular)
   Genes: STHERM_c17130

7. isopentenyl-diphosphate:NAD(P)+ oxidoreductase, EC 1.17.1.2
   H2O + NADP(+) + Isopentenyl diphosphate <-> H(+) + NADPH + 1-hydroxy-2-methyl-2-(E)-butenyl 4-diphosphate  (intracellular)
   Genes: STHERM_c17130 or MetaCyc_GI3Y_1712_MONOMER

8. isopentenyl-diphosphate:NAD+ oxidoreductase, EC 1.17.1.2
   H2O + NAD(+) + Isopentenyl diphosphate <-> H(+) + NADH(2-) + 1-hydroxy-2-methyl-2-(E)-butenyl 4-diphosphate  (intracellular)
   Genes: STHERM_c17130

9. 2-trans,6-trans-farnesol:NADP+ 1-oxidoreductase, EC 1.1.1.216
   H(+) + (2E,6E)-farnesal + NADPH <-> (2E,6E)-farnesol + NADP(+)  (intracellular)

10. ATP:4-(Cytidine 5'-diphospho)-2-C-methyl-D-erythritol 2-phosphotransferase, EC 2.7.1.148
   H(+) + 4-CDP-2-C-methyl-D-erythritol 2-phosphate + ADP <-> 4-CDP-2-C-methyl-D-erythritol(2-) + ATP  (intracellular)
   Genes: STHERM_c10370 or MetaCyc_GI3Y_1037_MONOMER

11. 2-Phospho-4-(cytidine 5'-diphospho)-2-C-methyl-D-erythritol CMP-lyase (cyclizing), EC 4.6.1.12
   4-CDP-2-C-methyl-D-erythritol 2-phosphate <-> 2-C-methyl-D-erythritol 2,4-cyclic diphosphate(2-) + CMP  (intracellular)
   Genes: STHERM_c18980 or STHERM_c18990 or MetaCyc_GI3Y_1898_MONOMER

12. Isopentenyl-diphosphate delta3-delta2-isomerase, EC 5.3.3.2
   Dimethylallyl diphosphate <-> Isopentenyl diphosphate  (intracellular)
   Genes: MetaCyc_GI3Y_359_MONOMER

13. GPPSYN-RXN, EC 2.5.1.1, 2.5.1.10, 2.5.1.29
   Dimethylallyl diphosphate + Isopentenyl diphosphate <-> Geranyl diphosphate + diphosphate(3-)  (intracellular)
   Genes: STHERM_c17140

14. Geranyl-diphosphate:isopentenyl-diphosphate geranyltrans-transferase, EC 2.5.1.1, 2.5.1.10, 2.5.1.29
   Geranyl diphosphate + Isopentenyl diphosphate <-> diphosphate(3-) + Farnesyl diphosphate  (intracellular)
   Genes: STHERM_c17140

15. (2E,6E)-farnesyl-diphosphate:isopentenyl-diphosphate cistransferase (adding 8 isopentenyl units), EC 2.5.1.31
   Farnesyl diphosphate + 8 Isopentenyl diphosphate <-> 8 diphosphate(3-) + Undecaprenyl diphosphate  (intracellular)
   Genes: STHERM_c13090 or MetaCyc_GI3Y_1309_MONOMER

16. trans,trans-Farnesyl-diphosphate:isopentenyl-diphosphate farnesyltranstransferase, EC 2.5.1.29
   Farnesyl diphosphate + Isopentenyl diphosphate <-> diphosphate(3-) + Geranylgeranyl diphosphate  (intracellular)
   Genes: STHERM_c17140

17. (2E,6E)-farnesyl-diphosphate:isopentenyl-diphosphate farnesyltranstransferase (adding 4 isopentenyl units), EC 2.5.1.30
   Farnesyl diphosphate + 4 Isopentenyl diphosphate <-> 4 diphosphate(3-) + all-trans-Heptaprenyl diphosphate  (intracellular)
   Genes: STHERM_c06470 or STHERM_c19820 or MetaCyc_GI3Y_1981_MONOMER

Subsystem: Terpenoid backbone biosynthesis